Glycerophospholipid metabolism in Escherichia coli (genome 562.17358)
Subsystem of BiGGr 562_17358, a genome-scale metabolic model of Escherichia coli (genome 562.17358). It holds 39 reactions and 11 genes.
The model file names no subsystems; reactions are grouped by the subsystem or pathway that their identifiers have in BiGG, VMH, KEGG or MetaCyc, so a group may be only a fragment of its pathway.

1. Glycerophosphodiester phosphodiesterase (Glycerophosphocholine) (GPDDA1), EC 3.1.4.2, 3.1.4.46
   choline alfoscerate + H2O → choline + sn-glycerol 3-phosphate(2-) + hydron  (cytosol)
   Genes: EEFDBINF_04161
   Rhea 16061

2. CDP-diacylglycerol synthetase (n-C16:0) (DASYN160), EC 2.7.7.41
   CTP(4-) + hydron + 1,2-dihexadecanoyl-sn-glycerol-3-phosphate(2-) → CDP-dipalmitoyl-sn-glycerol(2-) + diphosphate(3-)  (cytosol)
   Genes: EEFDBINF_00172

3. CDP-Diacylglycerol pyrophostatase (n-C16:0) (CDAPPA160), EC 3.6.1.26
   CDP-dipalmitoyl-sn-glycerol(2-) + H2O → cytidine 5'-monophosphate(2-) + 2 hydron + 1,2-dihexadecanoyl-sn-glycerol-3-phosphate(2-)  (cytosol)
   Genes: EEFDBINF_04688

4. aldose reductase (acetol) (ALR4x)
   hydroxyacetone + hydron + NADH(2-) → (R)-propane-1,2-diol + NAD(1-)  (cytosol)
   Genes: EEFDBINF_04720

5. Phosphatidate phosphatase (n-C16:0) (PAPA160), EC 3.1.3.4
   H2O + 1,2-dihexadecanoyl-sn-glycerol-3-phosphate(2-) → 1,2-dipalmitoyl-sn-glycerol + phosphate  (cytosol)
   Genes: EEFDBINF_01762
   Rhea 43236

6. diacylglycerol kinase (n-C16:0) (DAGK160), EC 2.7.1.107
   1,2-dipalmitoyl-sn-glycerol + ATP(4-) → ADP(3-) + hydron + 1,2-dihexadecanoyl-sn-glycerol-3-phosphate(2-)  (cytosol)
   Genes: EEFDBINF_04885
   Rhea 63324

7. Glycerophosphodiester phosphodiesterase (Glycerophosphoinositol) (GPDDA5), EC 3.1.4.44
   1-(sn-glycero-3-O-phosphonato)-1D-myo-inositol + H2O → sn-glycerol 3-phosphate(2-) + hydron + myo-inositol  (cytosol)
   Genes: EEFDBINF_04161
   Rhea 16501

8. Glycerophosphodiester phosphodiesterase (Glycerophosphocholine) (GPDDA1pp), EC 3.1.4.2, 3.1.4.46
   choline alfoscerate + H2O → choline + sn-glycerol 3-phosphate(2-) + hydron  (periplasm)
   Genes: EEFDBINF_02730
   Rhea 16061

9. Glycerophosphodiester phosphodiesterase (Glycerophosphoinositol) (GPDDA5pp), EC 3.1.4.44
   1-(sn-glycero-3-O-phosphonato)-1D-myo-inositol + H2O → sn-glycerol 3-phosphate(2-) + hydron + myo-inositol  (periplasm)
   Genes: EEFDBINF_02730
   Rhea 16501

10. Glycerophosphodiester phosphodiesterase (Glycerophosphoserine) (GPDDA3pp), EC 3.1.4.46
   sn-glycero-3-phosphoserine(1-) + H2O → sn-glycerol 3-phosphate(2-) + hydron + L-serine  (periplasm)
   Genes: EEFDBINF_02730
   Rhea 29875

11. Glycerophosphodiester phosphodiesterase (Glycerophosphoglycerol) (GPDDA4), EC 3.1.4.46
   sn-glycero-3-phosphoglycerol(1-) + H2O → sn-glycerol 3-phosphate(2-) + glycerol + hydron  (cytosol)
   Genes: EEFDBINF_04161
   Rhea 29907

12. Lysophospholipase L2 (2-acylglycerophosphoethanolamine, n-C14:0) (LPLIPAL2E140)
   PE(0:0/14:0) + H2O → glycerophosphatidylethanolamine + hydron + tetradecanoate  (cytosol)
   Genes: EEFDBINF_04589

13. Glycerophosphodiester phosphodiesterase (Glycerophosphoethanolamine) (GPDDA2), EC 3.1.4.2, 3.1.4.46
   glycerophosphatidylethanolamine + H2O → ethanolaminium(1+) + sn-glycerol 3-phosphate(2-) + hydron  (cytosol)
   Genes: EEFDBINF_04161

14. Phospholipase A1 (phosphatidylethanolamine, n-C16:0) (periplasm) (PLIPA1E160pp), EC 3.1.1.32
   H2O + 1,2-dihexadecanoyl-sn-glycero-3-phosphoethanolamine zwitterion → 2-hexadecanoyl-sn-glycero-3-phosphoethanolamine zwitterion + hydron + hexadecanoate  (periplasm)
   Genes: EEFDBINF_04585

15. Lysophospholipase L2 (2-acylglycerophosphoethanolamine, n-C18:0) (LPLIPAL2E180), EC 3.1.1.5
   2-octadecanoyl-sn-glycero-3-phosphoethanolamine + H2O → glycerophosphatidylethanolamine + hydron + octadecanoate  (cytosol)
   Genes: EEFDBINF_04589

16. 2-acyl-glycerophospho-ethanolamine acyltransferase (n-C18:0) (2AGPEAT180), EC 2.3.1.40
   2-octadecanoyl-sn-glycero-3-phosphoethanolamine + ATP(4-) + octadecanoate → adenosine 5'-monophosphate(2-) + 1,2-distearoylphosphatidylethanolamine zwitterion + diphosphate(3-)  (cytosol)
   Genes: EEFDBINF_03444

17. Phospholipase A1 (phosphatidylethanolamine, n-C18:0) (periplasm) (PLIPA1E180pp), EC 3.1.1.32
   H2O + 1,2-distearoylphosphatidylethanolamine zwitterion → 2-octadecanoyl-sn-glycero-3-phosphoethanolamine + hydron + octadecanoate  (periplasm)
   Genes: EEFDBINF_04585

18. Phosphatidate phosphatase (periplasmic, n-C14:0) (PAPA140pp)
   H2O + 1,2-dimyrsitoylphosphatidate(2-) → 1,2 ditetradecanoylglycerol + phosphate  (periplasm)
   Genes: EEFDBINF_01762

19. Phosphatidate phosphatase (periplasmic, n-C16:0) (PAPA160pp), EC 3.1.3.4
   H2O + 1,2-dihexadecanoyl-sn-glycerol-3-phosphate(2-) → 1,2-dipalmitoyl-sn-glycerol + phosphate  (periplasm)
   Genes: EEFDBINF_01762
   Rhea 43236

20. Glycerophosphodiester phosphodiesterase (Glycerophosphoserine) (GPDDA3), EC 3.1.4.46
   sn-glycero-3-phosphoserine(1-) + H2O → sn-glycerol 3-phosphate(2-) + hydron + L-serine  (cytosol)
   Genes: EEFDBINF_04161
   Rhea 29875

21. Lysophospholipase L1 (2-acylglycerophosphoglycerol, n-C18:0) (periplasm) (LPLIPAL1G180pp)
   1-octadecanoyl-sn-glycero-3-phospho-(1'-sn-glycerol)(1-) + H2O → sn-glycero-3-phosphoglycerol(1-) + hydron + octadecanoate  (periplasm)
   Genes: EEFDBINF_00526

22. Glycerophosphodiester phosphodiesterase (Glycerophosphoglycerol) (GPDDA4pp), EC 3.1.4.46
   sn-glycero-3-phosphoglycerol(1-) + H2O → sn-glycerol 3-phosphate(2-) + glycerol + hydron  (periplasm)
   Genes: EEFDBINF_02730
   Rhea 29907

23. Lysophospholipase L1 (2-acylglycerophosphoglycerol, n-C16:0) (periplasm) (LPLIPAL1G160pp)
   1-hexadecanoyl-sn-glycero-3-phospho-(1'-sn-glycerol)(1-) + H2O → sn-glycero-3-phosphoglycerol(1-) + hydron + hexadecanoate  (periplasm)
   Genes: EEFDBINF_00526

24. Phospholipase A2 (phosphatidylethanolamine, n-C16:0) (periplasm) (PLIPA2E160pp)
   H2O + 1,2-dihexadecanoyl-sn-glycero-3-phosphoethanolamine zwitterion → 1-hexadecanoyl-sn-glycero-3-phosphoethanolamine zwitterion + hydron + hexadecanoate  (periplasm)
   Genes: EEFDBINF_04585
   Rhea 62100

25. Lysophospholipase L1 (2-acylglycerophosphoethanolamine, n-C16:0) (periplasm) (LPLIPAL1E160pp)
   1-hexadecanoyl-sn-glycero-3-phosphoethanolamine zwitterion + H2O → glycerophosphatidylethanolamine + hydron + hexadecanoate  (periplasm)
   Genes: EEFDBINF_00526

26. Glycerophosphodiester phosphodiesterase (Glycerophosphoethanolamine) (GPDDA2pp), EC 3.1.4.2, 3.1.4.46
   glycerophosphatidylethanolamine + H2O → ethanolaminium(1+) + sn-glycerol 3-phosphate(2-) + hydron  (periplasm)
   Genes: EEFDBINF_02730

27. Lysophospholipase L1 (2-acylglycerophosphotidate, n-C18:0) (periplasm) (LPLIPAL1A180pp), EC 3.1.1.5
   1-stearoyl-sn-glycero-3-phosphate(2-) + H2O → sn-glycerol 3-phosphate(2-) + hydron + octadecanoate  (periplasm)
   Genes: EEFDBINF_00526

28. Lysophospholipase L1 (2-acylglycerophosphoethanolamine, n-C14:0) (periplasm) (LPLIPAL1E140pp)
   1-myristoyl-sn-glycero-3-phosphoethanolamine zwitterion + H2O → glycerophosphatidylethanolamine + hydron + tetradecanoate  (periplasm)
   Genes: EEFDBINF_00526

29. Lysophospholipase L1 (2-acylglycerophosphoglycerol, n-C14:0) (periplasm) (LPLIPAL1G140pp)
   1-tetradecanoyl-sn-glycero-3-phospho-(1'-sn-glycerol)(1-) + H2O → sn-glycero-3-phosphoglycerol(1-) + hydron + tetradecanoate  (periplasm)
   Genes: EEFDBINF_00526

30. Lysophospholipase L2 (2-acylglycerophosphoethanolamine, n-C16:0) (LPLIPAL2E160), EC 3.1.1.5
   2-hexadecanoyl-sn-glycero-3-phosphoethanolamine zwitterion + H2O → glycerophosphatidylethanolamine + hydron + hexadecanoate  (cytosol)
   Genes: EEFDBINF_04589

31. 2-acyl-glycerophospho-ethanolamine acyltransferase (n-C16:0) (2AGPEAT160), EC 2.3.1.40
   2-hexadecanoyl-sn-glycero-3-phosphoethanolamine zwitterion + ATP(4-) + hexadecanoate → adenosine 5'-monophosphate(2-) + 1,2-dihexadecanoyl-sn-glycero-3-phosphoethanolamine zwitterion + diphosphate(3-)  (cytosol)
   Genes: EEFDBINF_03444

32. Phospholipase A2 (phosphatidate, n-C16:0) (periplasm) (PLIPA2A160pp), EC 3.1.1.4
   H2O + 1,2-dihexadecanoyl-sn-glycerol-3-phosphate(2-) → 1-palmitoyl-sn-glycerol 3-phosphate(2-) + hydron + hexadecanoate  (periplasm)
   Genes: EEFDBINF_04585
   Rhea 63304

33. Lysophospholipase L1 (2-acylglycerophosphotidate, n-C16:0) (periplasm) (LPLIPAL1A160pp), EC 3.1.1.5
   1-palmitoyl-sn-glycerol 3-phosphate(2-) + H2O → sn-glycerol 3-phosphate(2-) + hydron + hexadecanoate  (periplasm)
   Genes: EEFDBINF_00526
   Rhea 49092

34. Lysophospholipase L1 (2-acylglycerophosphotidate, n-C12:0) (periplasm) (LPLIPAL1A120pp), EC 3.1.1.5
   1-lauroyl-sn-glycerol 3-phosphate(2-) + H2O → dodecanoate + sn-glycerol 3-phosphate(2-) + hydron  (periplasm)
   Genes: EEFDBINF_00526

35. Lysophospholipase L1 (2-acylglycerophosphoethanolamine, n-C12:0) (periplasm) (LPLIPAL1E120pp)
   PE(12:0/0:0) + H2O → dodecanoate + glycerophosphatidylethanolamine + hydron  (periplasm)
   Genes: EEFDBINF_00526

36. Phospholipase A2 (phosphatidylethanolamine, n-C18:0) (periplasm) (PLIPA2E180pp)
   H2O + 1,2-distearoylphosphatidylethanolamine zwitterion → 1-stearoyl-sn-glycero-3-phosphoethanolamine + hydron + octadecanoate  (periplasm)
   Genes: EEFDBINF_04585

37. Lysophospholipase L1 (2-acylglycerophosphoethanolamine, n-C18:0) (periplasm) (LPLIPAL1E180pp)
   1-stearoyl-sn-glycero-3-phosphoethanolamine + H2O → glycerophosphatidylethanolamine + hydron + octadecanoate  (periplasm)
   Genes: EEFDBINF_00526

38. diacylglycerol kinase (n-C14:0) (DAGK140)
   1,2 ditetradecanoylglycerol + ATP(4-) → ADP(3-) + hydron + 1,2-dimyrsitoylphosphatidate(2-)  (cytosol)
   Genes: EEFDBINF_04885

39. Phosphatidate phosphatase (n-C14:0) (PAPA140)
   H2O + 1,2-dimyrsitoylphosphatidate(2-) → 1,2 ditetradecanoylglycerol + phosphate  (cytosol)
   Genes: EEFDBINF_01762